Alternate Carbon, Levulinate Metabolism in an organism or community that the file does not name
Subsystem of SRR9206445.asm1 (Gibbons-Lab/2021_microbiome_course_data), a genome-scale metabolic model of an organism or community that the file does not name. It holds 7 reactions and 2 genes.
The model file names no subsystems; reactions are grouped by the subsystem or pathway that their identifiers have in BiGG, VMH, KEGG or MetaCyc, so a group may be only a fragment of its pathway.

- 4 Oxopentanoate + ATP + CoA => 4 Oxopentanoyl CoA + AMP + Diphosphate in the cytosol. Levulinate CoA ligase, encoded by k141_51_121.
- 4 Oxopentanoyl CoA + H+ + NADH => 4 Hydroxypentanoyl CoA + NAD+ in the cytosol. 4 Oxopentanoyl CoA 4 dehydrogenase (NAD), encoded by k141_79_67.
- 4 Hydroxypentanoyl CoA + ATP => 4 Phosphooxypentanoyl CoA + ADP + H+ in the cytosol. 4 Hydroxypentanoyl CoA kinase, no gene assigned.
- 4 Phosphooxypentanoyl CoA => 3 Pentenoyl CoA + Phosphate in the cytosol. 4 (Phosphooxy pentanoyl CoA mutase, no gene assigned.
- 3 Pentenoyl CoA <=> 2 Pentenoyl CoA in the cytosol. 4 (Phosphooxy pentanoyl CoA mutase, no gene assigned.
- 2 Pentenoyl CoA + H2O => 3-Hydroxypentoyl-CoA in the cytosol. 4 (Phosphooxy pentanoyl CoA mutase, no gene assigned.
- 4 Oxopentanoyl CoA + H+ + NADPH => 4 Hydroxypentanoyl CoA + NADP+ in the cytosol. 4 Oxopentanoyl CoA 4 dehydrogenase (NADP), encoded by k141_79_67.